Chang2011_MetabolicNetworkReconstruction_ChlamydomonasReinhardtii (WiFuchs/cvmax): Valine, leucine and isoleucine degradation
Organism: Chlamydomonas reinhardtii
33 reactions and 21 genes.

1. hydroxymethylglutaryl-coa lyase, EC 4.1.3.4
   Hydroxymethylglutaryl-CoA => Acetoacetate + Acetyl-CoA + H+  (mitochondria)
   Genes: CRv4_Au5.s12.g2789.t1

2. methylglutaconyl-coa hydratase
   Hydroxymethylglutaryl-CoA <=> 3-Methylglutaconyl-CoA + H2O  (mitochondria)
   Genes: CRv4_Au5.s2.g8635.t1

3. hydroxymethylglutaryl-coa synthase, EC 2.3.3.10
   Acetoacetyl-CoA + Acetyl-CoA + H2O => Coenzyme A + Hydroxymethylglutaryl-CoA  (cytosol)
   Genes: CRv4_Au5.s16.g6630.t1

4. 2-oxoisovalerate dehydrogenase (acylating; 3-methyl-2-oxopentanoate), mitochondrial, EC 1.2.1, 1.2.1.25
   (S)-3-Methyl-2-oxopentanoate + Coenzyme A + Nicotinamide adenine dinucleotide => (S)-2-Methylbutanoyl-CoA + CO2 + Nicotinamide adenine dinucleotide - reduced  (mitochondria)
   Genes: CRv4_Au5.s6.g13618.t1 or CRv4_Au5.s12.g3863.t1 or CRv4_Au5.s4.g11844.t1

5. 2-methylacyl-coa dehydrogenase, trans-2-Methylbut-2-enoyl-CoA forming
   (S)-2-Methylbutanoyl-CoA + Flavin adenine dinucleotide oxidized => trans-2-Methylbut-2-enoyl-CoA + Flavin adenine dinucleotide reduced  (mitochondria)
   Genes: CRv4_Au5.s6.g13324.t1

6. enoyl-coa hydratase, 3-Hydroxy-2-methylbutyryl-CoA forming
   trans-2-Methylbut-2-enoyl-CoA + H2O => (S)-3-Hydroxy-2-methylbutyryl-CoA  (mitochondria)
   Genes: CRv4_Au5.s10.g896.t1

7. (2S,3S)-3-hydroxy-2-methylbutanoyl-CoA:NAD+ oxidoreductase
   (S)-3-Hydroxy-2-methylbutyryl-CoA + Nicotinamide adenine dinucleotide <=> 2-Methyl-3-acetoacetyl-CoA + H+ + Nicotinamide adenine dinucleotide - reduced  (mitochondria)
   Genes: CRv4_Au5.s16.g6952.t1 or CRv4_Au5.s17.g7577.t1 or CRv4_Au5.s6.g13556.t1 or CRv4_Au5.s6.g13557.t1

8. Acetyl-CoA C-acyltransferase
   2-Methyl-3-acetoacetyl-CoA + Coenzyme A => Acetyl-CoA + Propanoyl-CoA  (mitochondria)
   Genes: CRv4_Au5.s17.g7516.t1

9. dihydrolipoamide dehydrogenase (E3), mitochondrial
   Dihydrolipoamide + Nicotinamide adenine dinucleotide <=> H+ + Lipoamide + Nicotinamide adenine dinucleotide - reduced  (mitochondria)
   Genes: CRv4_Au5.s31.g11386.t1

10. 3-methyl-2-oxobutanoate dehydrogenase, 2-Methyl-1-hydroxybutyl-ThPP transforming
   2-Methyl-1-hydroxybutyl-ThPP + Lipoamide => S-(2-Methylbutanoyl)-dihydrolipoamide + Thiamine diphosphate  (mitochondria)
   Genes: CRv4_Au5.s12.g3863.t1 and CRv4_Au5.s6.g13618.t1

11. dihydrolipoyllysine-residue (2-methylpropanoyl)transferase, 2-Methylbutanoyl-CoA forming
   S-(2-Methylbutanoyl)-dihydrolipoamide + Coenzyme A => (S)-2-Methylbutanoyl-CoA + Dihydrolipoamide  (mitochondria)
   Genes: CRv4_Au5.s4.g11844.t1

12. 3-methyl-2-oxobutanoate dehydrogenase, EC 1.2.4.4
   3-Methyl-2-oxobutanoate + H+ + Thiamine diphosphate => 2-Methyl-1-hydroxypropyl-ThPP + CO2  (mitochondria)
   Genes: CRv4_Au5.s12.g3863.t1 and CRv4_Au5.s6.g13618.t1

13. 3-methyl-2-oxobutanoate dehydrogenase, 2-Methyl-1-hydroxypropyl-ThPP transforming
   2-Methyl-1-hydroxypropyl-ThPP + Lipoamide => S-(2-Methylpropanoyl)-dihydrolipoamide + Thiamine diphosphate  (mitochondria)
   Genes: CRv4_Au5.s12.g3863.t1 and CRv4_Au5.s6.g13618.t1

14. dihydrolipoyllysine-residue (2-methylpropanoyl)transferase, Isobutyryl-CoA forming
   S-(2-Methylpropanoyl)-dihydrolipoamide + Coenzyme A => Dihydrolipoamide + Isobutyryl-CoA  (mitochondria)
   Genes: CRv4_Au5.s4.g11844.t1

15. 2-methylacyl-coa dehydrogenase, 2-Methylprop-2-enoyl-CoA forming
   Flavin adenine dinucleotide oxidized + Isobutyryl-CoA => 2-Methylprop-2-enoyl-CoA + Flavin adenine dinucleotide reduced  (mitochondria)
   Genes: CRv4_Au5.s6.g13324.t1

16. enoyl-coa hydratase, 3-Hydroxyisobutyryl-CoA forming
   2-Methylprop-2-enoyl-CoA + H2O => (S)-3-Hydroxyisobutyryl-CoA  (mitochondria)
   Genes: CRv4_Au5.s10.g896.t1

17. 3-hydroxyisobutyryl-coa hydrolase, mitochondrial, EC 3.1.2.4
   (S)-3-Hydroxyisobutyryl-CoA + H2O => (S)-3-Hydroxyisobutyrate + Coenzyme A + H+  (mitochondria)
   Genes: CRv4_Au5.s13.g5040.t1

18. 3-Hydroxy-2-methylpropanoate:NAD+ oxidoreductase, EC 1.1.1.31, 1.1.1.35
   (S)-3-Hydroxyisobutyrate + Nicotinamide adenine dinucleotide <=> H+ + (S)-Methylmalonate semialdehyde + Nicotinamide adenine dinucleotide - reduced  (mitochondria)
   Genes: CRv4_Au5.s16.g6744.t1 or CRv4_Au5.s16.g6952.t1 or CRv4_Au5.s17.g7577.t1 or CRv4_Au5.s6.g13556.t1 or CRv4_Au5.s6.g13557.t1

19. aldehyde dehydrogenase (NAD+), EC 1.2.1.3
   H2O + (S)-Methylmalonate semialdehyde + Nicotinamide adenine dinucleotide => 2 H+ + Methylmalonate + Nicotinamide adenine dinucleotide - reduced  (mitochondria)
   Genes: CRv4_Au5.s12.g3076.t1

20. methylmalonate-semialdehyde dehydrogenase (acylating), EC 1.2.1.27
   Coenzyme A + (S)-Methylmalonate semialdehyde + Nicotinamide adenine dinucleotide => CO2 + Nicotinamide adenine dinucleotide - reduced + Propanoyl-CoA  (mitochondria)
   Genes: CRv4_Au5.s16.g6565.t1

21. 3-methyl-2-oxobutanoate dehydrogenase, 3-Methyl-2-oxopentanoate transforming
   (S)-3-Methyl-2-oxopentanoate + H+ + Thiamine diphosphate => 2-Methyl-1-hydroxybutyl-ThPP + CO2  (mitochondria)
   Genes: CRv4_Au5.s12.g3863.t1 and CRv4_Au5.s6.g13618.t1

22. 3-methyl-2-oxobutanoate dehydrogenase, 4-Methyl-2-oxopentanoate transforming
   4-Methyl-2-oxopentanoate + H+ + Thiamine diphosphate => 3-Methyl-1-hydroxybutyl-ThPP + CO2  (mitochondria)
   Genes: CRv4_Au5.s12.g3863.t1 and CRv4_Au5.s6.g13618.t1

23. 3-methyl-2-oxobutanoate dehydrogenase, 3-Methyl-1-hydroxybutyl-ThPP transforming
   3-Methyl-1-hydroxybutyl-ThPP + Lipoamide => S-(3-Methylbutanoyl)-dihydrolipoamide + Thiamine diphosphate  (mitochondria)
   Genes: CRv4_Au5.s12.g3863.t1 and CRv4_Au5.s6.g13618.t1

24. dihydrolipoyllysine-residue (2-methylpropanoyl)transferase, Isovaleryl-CoA forming
   S-(3-Methylbutanoyl)-dihydrolipoamide + Coenzyme A => Dihydrolipoamide + Isovaleryl-CoA  (mitochondria)
   Genes: CRv4_Au5.s4.g11844.t1

25. isovaleryl-coa dehydrogenase
   Flavin adenine dinucleotide oxidized + Isovaleryl-CoA => 3-Methylbut-2-enoyl-CoA + Flavin adenine dinucleotide reduced  (mitochondria)
   Genes: CRv4_Au5.s6.g13324.t1

26. enoyl-coa hydratase, 3-Hydroxyisovaleryl-CoA forming
   3-Methylbut-2-enoyl-CoA + H2O <=> 3-Hydroxyisovaleryl-CoA  (mitochondria)
   Genes: CRv4_Au5.s10.g896.t1

27. methylcrotonoyl-coa carboxylase, EC 6.4.1.4
   3-Methylbut-2-enoyl-CoA + ATP + Bicarbonate => 3-Methylglutaconyl-CoA + ADP + Phosphate  (mitochondria)
   Genes: CRv4_Au5.s13.g4932.t1 and CRv4_Au5.s3.g10770.t1

28. branched-chain-amino-acid transaminase
   (S)-3-Methyl-2-oxopentanoate + L-Glutamate <=> 2-Oxoglutarate + L-Isoleucine  (cytosol)
   Genes: CRv4_Au5.s10.g799.t1

29. branched-chain-amino-acid transaminase, glutamate forming
   2-Oxoglutarate + L-Leucine <=> 4-Methyl-2-oxopentanoate + L-Glutamate  (cytosol)
   Genes: CRv4_Au5.s10.g799.t1

30. branched-chain-amino-acid transaminase, valine forming
   2-Oxoglutarate + L-Valine => 3-Methyl-2-oxobutanoate + L-Glutamate  (cytosol)
   Genes: CRv4_Au5.s10.g799.t1

31. branched-chain-amino-acid transaminase, glutamate forming, chloroplast
   2-Oxoglutarate + L-Leucine <=> 4-Methyl-2-oxopentanoate + L-Glutamate  (chloroplast)
   Genes: CRv4_Au5.s10.g799.t1

32. branched-chain-amino-acid transaminase, chloroplast, EC 2.6.1.42
   (S)-3-Methyl-2-oxopentanoate + L-Glutamate <=> 2-Oxoglutarate + L-Isoleucine  (chloroplast)
   Genes: CRv4_Au5.s10.g799.t1

33. branched-chain-amino-acid transaminase, valine forming, chloroplast
   2-Oxoglutarate + L-Valine => 3-Methyl-2-oxobutanoate + L-Glutamate  (chloroplast)
   Genes: CRv4_Au5.s10.g799.t1

Genes: CRv4_Au5.s31.g11386.t1, CRv4_Au5.s17.g7516.t1, CRv4_Au5.s12.g3076.t1, CRv4_Au5.s4.g11844.t1, CRv4_Au5.s10.g896.t1, CRv4_Au5.s13.g5040.t1, CRv4_Au5.s12.g2789.t1, CRv4_Au5.s16.g6744.t1, CRv4_Au5.s16.g6952.t1, CRv4_Au5.s17.g7577.t1, CRv4_Au5.s6.g13556.t1, CRv4_Au5.s6.g13557.t1, CRv4_Au5.s6.g13324.t1, CRv4_Au5.s13.g4932.t1, CRv4_Au5.s3.g10770.t1, CRv4_Au5.s2.g8635.t1, CRv4_Au5.s16.g6630.t1, CRv4_Au5.s16.g6565.t1, CRv4_Au5.s12.g3863.t1, CRv4_Au5.s6.g13618.t1, CRv4_Au5.s10.g799.t1